One subsystem of AGORA 1.03 Bifidobacterium longum NCC2705, a genome-scale metabolic model of Bifidobacterium longum NCC2705: 125 reactions and 104 genes.

1. Demand for ATP, Cytosolic
   ATP + Water → ADP + proton + hydrogenphosphate  (cytosol)

2. exchange reaction for Pyridoxamine
   Pyridoxamine ⇌  (extracellular space)
   Genes: 206672.9.peg.877

3. exchange reaction for Pyridoxal
   Pyridoxal ⇌  (extracellular space)
   Genes: 206672.9.peg.877

4. exchange reaction for Pyridoxine
   Pyridoxine ⇌  (extracellular space)
   Genes: 206672.9.peg.877

5. DNA replication
   → DNA replication  (cytosol)
   Genes: (206672.9.peg.1160 and 206672.9.peg.1227 and 206672.9.peg.1229 and 206672.9.peg.1241 and 206672.9.peg.1366 and 206672.9.peg.1367 and 206672.9.peg.137 and 206672.9.peg.1370 and 206672.9.peg.1371 and 206672.9.peg.1844 and 206672.9.peg.211 and 206672.9.peg.231 and 206672.9.peg.232 and 206672.9.peg.287 and 206672.9.peg.292 and 206672.9.peg.313 and 206672.9.peg.54 and 206672.9.peg.587 and 206672.9.peg.857) or (206672.9.peg.1227 and 206672.9.peg.1229 and 206672.9.peg.1241 and 206672.9.peg.1366 and 206672.9.peg.1367 and 206672.9.peg.137 and 206672.9.peg.1370 and 206672.9.peg.1371 and 206672.9.peg.1784 and 206672.9.peg.1844 and 206672.9.peg.211 and 206672.9.peg.231 and 206672.9.peg.232 and 206672.9.peg.287 and 206672.9.peg.292 and 206672.9.peg.313 and 206672.9.peg.54 and 206672.9.peg.587 and 206672.9.peg.857)

6. Protein biosynthesis
   → Protein biosynthesis  (cytosol)
   Genes: 206672.9.peg.1015 and 206672.9.peg.1031 and 206672.9.peg.1039 and 206672.9.peg.1043 and 206672.9.peg.1069 and 206672.9.peg.1137 and 206672.9.peg.1147 and 206672.9.peg.1148 and 206672.9.peg.1149 and 206672.9.peg.1158 and 206672.9.peg.1159 and 206672.9.peg.1161 and 206672.9.peg.1212 and 206672.9.peg.1339 and 206672.9.peg.1372 and 206672.9.peg.1470 and 206672.9.peg.1559 and 206672.9.peg.1569 and 206672.9.peg.1570 and 206672.9.peg.1577 and 206672.9.peg.1598 and 206672.9.peg.1603 and 206672.9.peg.1604 and 206672.9.peg.1615 and 206672.9.peg.1628 and 206672.9.peg.1629 and 206672.9.peg.1634 and 206672.9.peg.1635 and 206672.9.peg.1636 and 206672.9.peg.1637 and 206672.9.peg.1638 and 206672.9.peg.1639 and 206672.9.peg.1640 and 206672.9.peg.1641 and 206672.9.peg.1642 and 206672.9.peg.1643 and 206672.9.peg.1644 and 206672.9.peg.1645 and 206672.9.peg.1646 and 206672.9.peg.1647 and 206672.9.peg.1648 and 206672.9.peg.1649 and 206672.9.peg.1650 and 206672.9.peg.1651 and 206672.9.peg.1652 and 206672.9.peg.1653 and 206672.9.peg.1654 and 206672.9.peg.1658 and 206672.9.peg.1659 and 206672.9.peg.1660 and 206672.9.peg.1662 and 206672.9.peg.1690 and 206672.9.peg.1708 and 206672.9.peg.1735 and 206672.9.peg.1764 and 206672.9.peg.1783 and 206672.9.peg.18 and 206672.9.peg.1832 and 206672.9.peg.1842 and 206672.9.peg.19 and 206672.9.peg.226 and 206672.9.peg.227 and 206672.9.peg.308 and 206672.9.peg.375 and 206672.9.peg.421 and 206672.9.peg.543 and 206672.9.peg.578 and 206672.9.peg.583 and 206672.9.peg.756 and 206672.9.peg.773 and 206672.9.peg.774 and 206672.9.peg.807 and 206672.9.peg.808

7. RNA transcription
   → RNA transcription  (cytosol)
   Genes: 206672.9.peg.1032 and 206672.9.peg.1066 and 206672.9.peg.1373 and 206672.9.peg.1385 and 206672.9.peg.1661 and 206672.9.peg.1670 and 206672.9.peg.286 and 206672.9.peg.919 and 206672.9.peg.920 and 206672.9.peg.923

Boundary reactions, cytosol, leaves the system: 4-Hydroxy-benzyl alcohol; glycolaldehyde.

Boundary reactions, cytosol, both ways: 4,5-dihydroxy-2,3-pentanedione; Produced biomass.

Boundary reactions, extracellular space, both ways: 4-Aminobenzoate; 5-Methyltetrahydrofolate; chenodeoxycholate; acetate; acetaldehyde; L-alanine; L-alanyl-L-aspartate; L-alanyl-L-glutamine; L-alanyl-L-glutamate; L-alanylglycine; L-alanyl-L-histidine; L-alanyl-L-leucine; L-alanyl-L-threonine; L-arabinose; Larch arabinogalactan, gal/ara 6:1, small amount of glcur, MW ~ 116000; Arabinotriose; L-asparagine; L-aspartate(1-); Biotin; calcium(2+); Cadmium; L-cysteinylglycine; Cholate; Chloride; carbon dioxide; Co2+; Cu2+; L-cysteine; glycochenodeoxycholate; Dephospho-CoA; 2-deoxy-D-ribose; ethanol; Fe2+; Fe3+; Folate; Formate; D-Fructose; D-Galactose; glycocholate; D-glucose; D-glucuronate; L-glutamine; L-glutamate(1-); Glycine; Glycyl-L-asparagine; Glycyl-L-aspartate; Glycerol; Gly-Cys; Glycyl-L-glutamine; Glycyl-L-glutamate; Glycylleucine; Glycyl-L-methionine; Glycylphenylalanine; Glycylproline; Glycyl-L-tyrosine; proton; Water; Hg2+; L-histidine; Hypoxanthine; L-isoleucine; potassium; Kestose (2 fru, 1 glc inulin-type fructo-oligosaccharide); Kestopentaose (4 fru, 1 glc inulin-type fructo-oligosaccharide); Kestotetraose (3 fru, 1 glc inulin-type fructo-oligosaccharide); (S)-lactate; Lactose; L-leucine; L-lysinium(1+); Maltose; Maltohexaose; maltotriose; mannotriose (beta-1,4); Melibiose; D-Methionine; L-methionine; L-methionyl-L-alanine; L-methionine-R-sulfoxide; L-Methionine Sulfoxide; magnesium; Mn2+; Sodium; Nicotinate; Ammonium; Nitrate; O2; Lead; L-phenylalanine; hydrogenphosphate; (R)-Pantothenate; Diphosphate; L-proline; Raffinose; D-ribose; Riboflavin; L-Rhamnose; L-serine; sulfate; Stachyose; Succinate; Sucrose; Taurine; taurocholate; taurochenodeoxycholate; 5,6,7,8-Tetrahydrofolate; Thiamin; L-threonine; L-tryptophan; L-tyrosine; Urea; L-valine; Xanthine; aldehydo-D-xylose; Zinc.

Subsystem: Exchange/demand reaction